One subsystem of 2702.497 (emmamglass/bacterialvaginosis_interactions), a genome-scale metabolic model of Gardnerella vaginalis: 30 reactions and 27 genes.
The model file names no subsystems; reactions are grouped by the subsystem or pathway that their identifiers have in BiGG, VMH, KEGG or MetaCyc, so a group may be only a fragment of its pathway.
The model names genes by KEGG entries, such as bla:BLA_0674. These are probably homologs, not this organism's own genes.

1. OPRT, EC 2.4.2.10
   Orotidylic acid + PPi + H+ ⇌ Orotate + PRPP  (cytosol)
   Genes: bla:BLA_0674 or gva:HMPREF0424_0921

2. UMP diphosphorylase, EC 2.4.2.9
   Uracil + PRPP → PPi + H+ + UMP  (cytosol)
   Genes: gva:HMPREF0424_0079

3. Ump Kinase, EC 2.7.4.14, 2.7.4.22, 2.7.4.4
   UMP + ATP + H+ ⇌ UDP + ADP  (cytosol)
   Genes: gva:HMPREF0424_0807 or oek:FFI11_013145

4. Rxnqt-4150, EC 3.1.3.5
   H2O + UMP → Uridine + Phosphate  (cytosol)
   Genes: bana:BARAN1_0251

5. (S)-dihydroorotate:quinone oxidoreductase, EC 1.3.5.2
   S-Dihydroorotate + Chinone ⇌ Quinol + Orotate  (cytosol)
   Genes: gva:HMPREF0424_0305

6. (S)-Dihydroorotate:Nad+ Oxidoreductase, EC 1.3.1.14, 1.3.3.2
   NAD + S-Dihydroorotate ⇌ NADH + H+ + Orotate  (cytosol)
   Genes: gva:HMPREF0424_0923

7. Cytidine-5'-Monophosphate Phosphoribohydrolase, EC 3.2.2.10
   H2O + CMP ⇌ Cytosine + alpha-D-Ribose 5-phosphate  (cytosol)
   Genes: xpo:XPG1_2741

8. ODCase, EC 4.1.1.23
   H+ + Orotidylic acid → CO2 + UMP  (cytosol)
   Genes: gva:HMPREF0424_0916

9. CARBPSYN-RXN, EC 6.3.5.5
   H2O + 2 ATP + L-Glutamine + H2CO3 → Carbamoylphosphate + 2 ADP + Phosphate + L-Glutamate + 2 H+  (cytosol)
   Genes: gva:HMPREF0424_0917 or haxi:HAALTHF_04080n or gva:HMPREF0424_0918

10. ASPCARBTRANS-RXN, EC 2.1.3.2
   L-Aspartate + Carbamoylphosphate → N-Carbamoyl-L-aspartate + Phosphate + H+  (cytosol)
   Genes: gva:HMPREF0424_0927

11. Cytidylate Kinase, EC 2.7.4.14, 2.7.4.25
   ATP + CMP + H+ ⇌ ADP + CDP  (cytosol)
   Genes: oek:FFI11_013145

12. 2'-Deoxycytidine diphosphate:oxidized-thioredoxin 2'-oxidoreductase, EC 1.17.4.1
   CDP + trdrd ⇌ dCDP + H2O + trdox  (cytosol)
   Genes: kcr:Kcr_0134 or gvg:HMPREF0421_21333 or gva:HMPREF0424_0177

13. Cytidylate Kinase, EC 2.7.4.14, 2.7.4.25
   dCMP + ATP + H+ ⇌ ADP + dCDP  (cytosol)
   Genes: oek:FFI11_013145

14. Thioredoxin Reductase (Nadph), EC 1.6.4.5, 1.8.1.9
   trdox + NADPH + H+ ⇌ trdrd + NADP  (cytosol)
   Genes: ffa:FFWV33_10370 or myv:G155_14230 or gva:HMPREF0424_0054

15. 2'-Deoxyuridine 5'-diphosphate:oxidized-thioredoxin, EC 1.17.4.1
   UDP + trdrd ⇌ dUDP + H2O + trdox  (cytosol)
   Genes: kcr:Kcr_0134 or gvg:HMPREF0421_21333 or gva:HMPREF0424_0177

16. ATP:dUMP phosphotransferase, EC 2.7.4.4, 2.7.4.9
   ATP + H+ + dUMP ⇌ ADP + dUDP  (cytosol)
   Genes: gva:HMPREF0424_1272

17. Atp:Dudp Phosphotransferase, EC 2.7.4.6
   ATP + dUDP ⇌ ADP + dUTP  (cytosol)

18. Dutp Pyrophosphatase, EC 3.6.1.19, 3.6.1.23
   dUTP + H2O → dUMP + PPi + 2 H+  (cytosol)
   Genes: hadh:FRZ61_49710 or cst:CLOST_0588

19. 5,10-Methylenetetrahydrofolate:dUMP C-methyltransferase, EC 2.1.1.45
   5-10-Methylenetetrahydrofolate + dUMP → dTMP + Dihydrofolate  (cytosol)
   Genes: gva:HMPREF0424_0404

20. 5'-nucleotidase (dTMP), EC 3.1.3.35, 3.1.3.5
   H2O + dTMP → Thymidine + Phosphate  (cytosol)
   Genes: bana:BARAN1_0251

21. Thymidylate Kinase, EC 2.7.4.12, 2.7.4.13, 2.7.4.9
   ATP + H+ + dTMP ⇌ dTDP + ADP  (cytosol)
   Genes: gva:HMPREF0424_1272

22. Atp:Dtdp Phosphotransferase, EC 2.7.4.6
   ATP + dTDP ⇌ TTP + ADP  (cytosol)

23. 5'-Nucleotidase (Dump), EC 3.1.3.5
   H2O + dUMP → Deoxyuridine + Phosphate  (cytosol)
   Genes: bana:BARAN1_0251

24. Dctp Deaminase, EC 3.5.4.13
   dCTP + H2O + H+ ⇌ NH3 + dUTP  (cytosol)
   Genes: gva:HMPREF0424_1348

25. ATP:pseudouridine 5'-phosphotransferase, EC 2.7.1.83
   Pseudouridine + ATP ⇌ Pseudouridine 5'-phosphate + ADP + H+  (cytosol)
   Genes: gva:HMPREF0424_0317

26. 5'-Nucleotidase (Dcmp), EC 3.1.3.-, 3.1.3.5
   H2O + dCMP → Deoxycytidine + Phosphate  (cytosol)
   Genes: bana:BARAN1_0251

27. Cytidine-5'-Monophosphate Phosphohydrolase, EC 3.1.3.5, 3.1.3.91
   H2O + CMP → Cytidine + Phosphate  (cytosol)
   Genes: bana:BARAN1_0251

28. CTP aminohydrolase, EC 3.5.4.13
   H2O + CTP + H+ ⇌ UTP + NH3  (cytosol)
   Genes: gva:HMPREF0424_1348

29. CTP synthase, EC 6.3.4.2
   H2O + ATP + L-Glutamine + UTP → ADP + Phosphate + L-Glutamate + CTP + 2 H+  (cytosol)
   Genes: gva:HMPREF0424_0382

30. Utp:Ammonia Ligase (Adp-Forming), EC 6.3.4.2
   ATP + NH3 + UTP → ADP + Phosphate + CTP + 2 H+  (cytosol)
   Genes: gva:HMPREF0424_0382

Subsystem: Pyrimidine metabolism